SRR9205943.asm1 (Gibbons-Lab/2021_microbiome_course_data): Xylan Metabolism
Organism: an organism or community that the file does not name
4 reactions and 2 genes.
The model file names no subsystems; reactions are grouped by the subsystem or pathway that their identifiers have in BiGG, VMH, KEGG or MetaCyc, so a group may be only a fragment of its pathway.

reaction | equation | compartment | EC | gene rule | PMID
GLCURS1: Alpha-glucuronidase, de-branching xylan | H2O + Xylan (4 backbone units, 1 glcur side chain) <=> D-Glucuronate + Xylotetraose | cytosol | - | - | -
XYLOS1: Exo-xylosidase | 3 H2O + Xylotetraose <=> 4 D-Xylose | cytosol | - | k141_609_11 or k141_708_12 | -
XYLOS2: Exo-xylosidase | 2 H2O + Xylotriose <=> 3 D-Xylose | cytosol | - | k141_609_11 or k141_708_12 | -
XYLOS3: Exo-xylosidase | H2O + Xylobiose <=> 2 D-Xylose | cytosol | - | k141_609_11 or k141_708_12 | -